Cardiolipin Biosynthesis CL(20:4(5Z,8Z,11Z,14Z)/18:1(9Z)/22:5(7Z,10Z,13Z,16Z,19Z)/22:5(7Z,10Z,13Z,16Z,19Z)) (SMP0029672, PW030549)

Organism: Homo sapiens
Category: Metabolic

Reactions:
1. NADH + Dihydroxyacetone phosphate + Hydrogen Ion => NAD + Glycerol 3-phosphate; catalyst: Glycerol-3-phosphate dehydrogenase [NAD(+)], cytoplasmic (GPD1)
2. Arachidonyl-CoA + Glycerol 3-phosphate => Coenzyme A + LPA(20:4(5Z,8Z,11Z,14Z)/0:0); catalyst: Glycerol-3-phosphate acyltransferase 1, mitochondrial (GPAM)
3. LPA(20:4(5Z,8Z,11Z,14Z)/0:0) + Oleoyl-CoA => Coenzyme A + PA(20:4(5Z,8Z,11Z,14Z)/18:1(9Z)); catalyst: 1-acyl-sn-glycerol-3-phosphate acyltransferase epsilon (AGPAT5)
4. PA(20:4(5Z,8Z,11Z,14Z)/18:1(9Z)) + Cytidine triphosphate => CDP-DG(20:4(5Z,8Z,11Z,14Z)/18:1(9Z)) + Pyrophosphate; catalyst: Phosphatidate cytidylyltransferase 2 (CDS2); EC 2.7.7.41
5. CDP-DG(20:4(5Z,8Z,11Z,14Z)/18:1(9Z)) + Glycerol 3-phosphate => Cytidine monophosphate + PGP(20:4(5Z,8Z,11Z,14Z)/18:1(9Z)); catalyst: CDP-diacylglycerol--glycerol-3-phosphate 3-phosphatidyltransferase, mitochondrial (PGS1); EC 2.7.8.5
6. Water + PGP(20:4(5Z,8Z,11Z,14Z)/18:1(9Z)) => Phosphate + PG(20:4(5Z,8Z,11Z,14Z)/18:1(9Z)); catalyst: Phosphatidylglycerophosphatase and protein-tyrosine phosphatase 1 (PTPMT1)
7. CDP-DG(22:5(7Z,10Z,13Z,16Z,19Z)/22:5(7Z,10Z,13Z,16Z,19Z)) + PG(20:4(5Z,8Z,11Z,14Z)/18:1(9Z)) => Cytidine monophosphate + CL(20:4(5Z,8Z,11Z,14Z)/18:1(9Z)/22:5(7Z,10Z,13Z,16Z,19Z)/22:5(7Z,10Z,13Z,16Z,19Z)); catalyst: Cardiolipin synthase (CRLS1)

Linked pathways:
Glycolysis via Dihydroxyacetone phosphate

Proteins:
Phosphatidate cytidylyltransferase 2 (CDS2, O95674); Cardiolipin synthase (CRLS1, Q9UJA2); CDP-diacylglycerol--glycerol-3-phosphate 3-phosphatidyltransferase, mitochondrial (PGS1, Q32NB8); Glycerol-3-phosphate acyltransferase 1, mitochondrial (GPAM, Q9HCL2); Glycerol-3-phosphate dehydrogenase [NAD(+)], cytoplasmic (GPD1, P21695); Phosphatidylglycerophosphatase and protein-tyrosine phosphatase 1 (PTPMT1, Q8WUK0); 1-acyl-sn-glycerol-3-phosphate acyltransferase epsilon (AGPAT5, Q9NUQ2)

Metabolites:
Arachidonyl-CoA; CDP-DG(20:4(5Z,8Z,11Z,14Z)/18:1(9Z)); CDP-DG(22:5(7Z,10Z,13Z,16Z,19Z)/22:5(7Z,10Z,13Z,16Z,19Z)); CL(20:4(5Z,8Z,11Z,14Z)/18:1(9Z)/22:5(7Z,10Z,13Z,16Z,19Z)/22:5(7Z,10Z,13Z,16Z,19Z)); Coenzyme A; Cytidine monophosphate; Cytidine triphosphate; Dihydroxyacetone phosphate; Glycerol 3-phosphate; Hydrogen Ion; LPA(20:4(5Z,8Z,11Z,14Z)/0:0); NAD; NADH; Oleoyl-CoA; PA(20:4(5Z,8Z,11Z,14Z)/18:1(9Z)); PG(20:4(5Z,8Z,11Z,14Z)/18:1(9Z)); PGP(20:4(5Z,8Z,11Z,14Z)/18:1(9Z)); Phosphate; Pyrophosphate; Water

Description:
Cardiolipin (CL) is an important component of the inner mitochondrial membrane where it constitutes about 20% of the total lipid composition. It is essential for the optimal function of numerous enzymes that are involved in mitochondrial energy metabolism. (Wikipedia) Cardiolipin biosynthesis occurs mainly in the mitochondria, but there also exists an alternative synthesis route for CDP-diacylglycerol that takes place in the endoplasmic reticulum. This second route may supplement this pathway. All membrane-localized enzymes are coloured dark green in the image. First, dihydroxyacetone phosphate (or glycerone phosphate) from glycolysis is used by the cytosolic enzyme glycerol-3-phosphate dehydrogenase [NAD(+)] to synthesize sn-glycerol 3-phosphate. Second, the mitochondrial outer membrane enzyme glycerol-3-phosphate acyltransferase esterifies an acyl-group to the sn-1 position of sn-glycerol 3-phosphate to form 1-acyl-sn-glycerol 3-phosphate (lysophosphatidic acid or LPA). Third, the enzyme 1-acyl-sn-glycerol-3-phosphate acyltransferase converts LPA into phosphatidic acid (PA or 1,2-diacyl-sn-glycerol 3-phosphate) by esterifying an acyl-group to the sn-2 position of the glycerol backbone. PA is then transferred to the inner mitochondrial membrane to continue cardiolipin synthesis. Fourth, magnesium-dependent phosphatidate cytidylyltransferase catalyzes the conversion of PA into CDP-diacylglycerol. Fifth, CDP-diacylglycerol--glycerol-3-phosphate 3-phosphatidyltransferase synthesizes phosphatidylglycerophosphate (PGP). Sixth, phosphatidylglycerophosphatase and protein-tyrosine phosphatase dephosphorylates PGP to form phosphatidylglycerol (PG). Last, cardiolipin synthase catalyzes the synthesis of cardiolipin by transferring a phosphatidyl group from a second CDP-diacylglycerol to PG. It requires a divalent metal cation cofactor.

References:
PMID 16678169, PMID 21173190, PMID 22409430, PMID 18238778, PMID 16460752, PMID 24549054, PMID 7772607, PMID 14702039, PMID 17974005